YL2 (AGStecher/OMM12-Resource): reductive glycine pathway of autotrophic CO2 fixation
Organism: Bifidobacterium animalis
7 reactions and 3 genes.

- ATP + CoA + Acetate => H+ + AMP + PPi + Acetyl-CoA in the cytosol. Acetate:CoA ligase (AMP-forming) (EC 6.2.1.1), no gene assigned. KEGG R00235; MetaNetX MNXR95413.
- ATP + Acetate <=> ADP + Acetylphosphate in the cytosol. ATP:acetate phosphotransferase (EC 2.7.2.1), encoded by QQQ90061_1. KEGG R00315; MetaNetX MNXR95269.
- ATP + Acetate => PPi + Acetyl adenylate in the cytosol. ATP:acetate adenylyltransferase (EC 6.2.1.1), no gene assigned. KEGG R00316; MetaNetX MNXR105307.
- CoA + Acetyl adenylate => H+ + AMP + Acetyl-CoA in the cytosol. acetyl adenylate:CoA acetyltransferase (EC 6.2.1.1), no gene assigned. KEGG R00236; MetaNetX MNXR105304.
- ATP + Formate + Tetrahydrofolate => ADP + Phosphate + 10-Formyltetrahydrofolate in the cytosol. Formate:tetrahydrofolate ligase (ADP-forming) (EC 6.3.4.3), encoded by QQQ89748_1. KEGG R00943; MetaNetX MNXR99672.
- H2O + 5-10-Methenyltetrahydrofolate <=> H+ + 10-Formyltetrahydrofolate in the cytosol. 5,10-Methenyltetrahydrofolate 5-hydrolase(decyclizing) (EC 3.5.4.9), encoded by QQQ90048_1. KEGG R01655; MetaNetX MNXR101748.
- NADP + 5-10-Methylenetetrahydrofolate <=> NADPH + 5-10-Methenyltetrahydrofolate in the cytosol. 5,10-methylenetetrahydrofolate:NADP+ oxidoreductase (EC 1.5.1.5), encoded by QQQ90048_1. KEGG R01220; MetaNetX MNXR101749.